lane121s003958_shovill (franciscozorrilla/soil_auxo): Cofactor and Prosthetic Group Metabolism
Organism: an organism or community that the file does not name
3 reactions and 5 genes.
The model file names no subsystems; reactions are grouped by the subsystem or pathway that their identifiers have in BiGG, VMH, KEGG or MetaCyc, so a group may be only a fragment of its pathway.

- Nicotinate D-ribonucleoside + Phosphate ⇌ Nicotinate + Alpha-D-Ribose 1-phosphate + H+ in the cytosol. Nucleotide phosphatase, no gene assigned.
- ATP + Pyridoxal → ADP + Pyridoxal 5'-phosphate + H+ in the cytosol. Pyridoxal kinase, no gene assigned.
- Hydrogen peroxide + Reduced thioredoxin → 2 H2O + Oxidized thioredoxin in the cytosol. Hydrogen peroxide reductase (thioredoxin) (EC 1.11.1.15, 1.11.1.16), encoded by contig00013_134 or contig00024_31 or (contig00004_230 and contig00013_134) or (contig00004_65 and contig00013_134) or (contig00024_31 and contig00035_9).